One subsystem of ModelinRefCondition_4hba (SystemsBioinformatics/cbmpy), a genome-scale metabolic model of an organism or community that the file does not name: 12 reactions.
The model file names no subsystems; reactions are grouped by the subsystem or pathway that their identifiers have in BiGG, VMH, KEGG or MetaCyc, so a group may be only a fragment of its pathway.

- ATP + 2-Amino-4-hydroxy-6-hydroxymethyl-7,8-dihydropteridine → H+ + AMP + 2-Amino-4-hydroxy-6-hydroxymethyl-7,8-dihydropteridine diphosphate in the cytosol. 2-amino-4-hydroxy-6-hydroxymethyldihydropteridine diphosphokinase, no gene assigned.
- 2-Amino-4-hydroxy-6-hydroxymethyl-7,8-dihydropteridine diphosphate + 4-Aminobenzoate → Diphosphate + Dihydropteroate in the cytosol. dihydropteroate synthase (EC 2.5.1.15), no gene assigned.
- H+ + 5-Formyltetrahydrofolate ⇌ H2O + 5,10-Methenyltetrahydrofolate in the cytosol. aminomethyltransferase, no gene assigned.
- H2O + 5,10-Methenyltetrahydrofolate ⇌ H+ + 10-Formyltetrahydrofolate in the cytosol. methenyltetrahydrofolate cyclohydrolase (EC 1.5.1.15, 3.5.4.9), no gene assigned.
- H2O + 10-Formyltetrahydrofolate → H+ + 5,6,7,8-Tetrahydrofolate + Formate in the cytosol. formyltetrahydrofolate deformylase (EC 3.5.1.10), no gene assigned.
- ATP + 5,6,7,8-Tetrahydrofolate + Formate → ADP + Phosphate + 10-Formyltetrahydrofolate in the cytosol. formate-tetrahydrofolate ligase (EC 6.3.4.3), no gene assigned.
- NAD+ + 5,6,7,8-Tetrahydrofolate + Glycine → NADH + CO2 + Ammonium + 5,10-Methylenetetrahydrofolate in the cytosol. Glycine Cleavage System (EC 1.4.4.2, 1.8.1.4, 2.1.2.10), no gene assigned.
- 2 H+ + NADH + 5,10-Methylenetetrahydrofolate → NAD+ + 5-Methyltetrahydrofolate in the cytosol. 5,10-methylenetetrahydrofolate reductase (NADH) (EC 1.5.1.20), no gene assigned.
- NADP+ + 5,10-Methylenetetrahydrofolate → NADPH + 5,10-Methenyltetrahydrofolate in the cytosol. methylenetetrahydrofolate dehydrogenase (NADP) (EC 1.5.1.5), no gene assigned.
- NAD+ + 5,10-Methylenetetrahydrofolate → NADH + 5,10-Methenyltetrahydrofolate in the cytosol. methylenetetrahydrofolate dehydrogenase (NAD) (EC 1.5.1.15), no gene assigned.
- ATP + L-Glutamate + 5,6,7,8-Tetrahydrofolate ⇌ ADP + H+ + Phosphate + Tetrahydrofolyl-[Glu](2) in the cytosol. Tetrahydrofolate_L-glutamate gamma-ligase (ADP-forming) (EC 6.3.2.17), no gene assigned.
- NAD+ + H2O + Glycolaldehyde → 2 H+ + NADH + Glycolate in the cytosol. Glycolaldehyde dehydrogenase (EC 1.2.1.21), no gene assigned.

Subsystem: Folate Metabolism